1316408.3 (emmamglass/Bacterial_Pathogens_GENRE_Database): Glycine, serine and threonine metabolism
Organism: Streptococcus sp. HSISM1
13 reactions and 19 genes.
The model file names no subsystems; reactions are grouped by the subsystem or pathway that their identifiers have in BiGG, VMH, KEGG or MetaCyc, so a group may be only a fragment of its pathway.
Identifiers like palg:HFP57_02005 are KEGG genes, often of other species, which seem to stand in for this genome's matching genes.

reaction | equation | compartment | EC | gene rule | PMID
R09800 | Ectoine + H2O <=> (2S)-2-acetamido-4-aminobutanoate | cytosol | 3.5.4.44 | palg:HFP57_02005 or nbg:DV706_10725 | -
dihydrolipoylprotein:NAD+ oxidoreductase | Dihydrolipolprotein + NAD <=> Lipoylprotein + NADH + H+ | cytosol | 1.8.1.4 | stra:ATM98_02440 | -
L-O-Phosphoserine phosphohydrolase | phosphoserine + H2O => Phosphate + L-Serine | cytosol | 3.1.3.3 | obj:EIO64_02585 or scp:HMPREF0833_10838 | -
5,10-Methylenetetrahydrofolate:glycine hydroxymethyltransferase | L-Serine + Tetrahydrofolate <=> Glycine + 5-10-Methylenetetrahydrofolate + H2O | cytosol | 2.1.2.1 | scp:HMPREF0833_10492 | -
Tryptophan Synthase | L-Serine + Indoleglycerol phosphate <=> H2O + L-Tryptophan + Glyceraldehyde3-phosphate | cytosol | 4.2.1.20 | scp:HMPREF0833_11580 or scp:HMPREF0833_10050 or scf:Spaf_0110 | -
L-Serine Ammonia-Lyase | L-Serine => NH3 + Pyruvate | cytosol | 4.2.1.13, 4.3.1.17, 4.3.1.19 | scp:HMPREF0833_11454 or scp:HMPREF0833_11919 or scf:Spaf_2088 | -
Homoserine Dehydrogenase | NAD + L-Homoserine <=> NADH + H+ + L-Aspartate4-semialdehyde | cytosol | 1.1.1.3 | scp:HMPREF0833_10718 | -
Aspartate-Semialdehyde Dehydrogenase | 4-Phospho-L-aspartate + NADPH + H+ <=> L-Aspartate4-semialdehyde + NADP + Phosphate | cytosol | 1.2.1.11 | kci:CKCE_0405 or spn:SP_1013 or scf:Spaf_1077 | -
Homoserine Dehydrogenase | NADP + L-Homoserine <=> NADPH + H+ + L-Aspartate4-semialdehyde | cytosol | 1.1.1.3 | scp:HMPREF0833_10718 | -
Aspartate Kinase | ATP + L-Aspartate <=> ADP + 4-Phospho-L-aspartate | cytosol | 2.7.2.4 | scp:HMPREF0833_11941 | -
ATP:L-homoserine O-phosphotransferase | ATP + L-Homoserine => ADP + H+ + O-Phospho-L-homoserine | cytosol | 2.7.1.39 | scf:Spaf_1283 | -
O-Phospho-L-homoserine phospho-lyase (adding water) | O-Phospho-L-homoserine + H2O => Phosphate + L-Threonine | cytosol | 4.2.3.1, 4.2.99.2 | scf:Spaf_0100 | -
L-serine dehydratase | L-Threonine => NH3 + 2-Oxobutyrate | cytosol | 4.3.1.19 | scp:HMPREF0833_11919 | -

Genes: scp:HMPREF0833_10492, palg:HFP57_02005, nbg:DV706_10725, stra:ATM98_02440, kci:CKCE_0405, spn:SP_1013, scf:Spaf_1077, scp:HMPREF0833_11580, scp:HMPREF0833_10050, scf:Spaf_0110, obj:EIO64_02585, scp:HMPREF0833_10838, scp:HMPREF0833_10718, scp:HMPREF0833_11454, scp:HMPREF0833_11919, scf:Spaf_2088, scf:Spaf_0100, scp:HMPREF0833_11941, scf:Spaf_1283